A KEGG organism pathway
Organism: Corynebacterium sp. 21KM1197
The steps and any description are KEGG's general ones. This genome's genes are matched to them by orthology.
Only part of this genome's gene assignments is listed here.

Genes:
atpA (OLW90_04660): F-type H+/Na+-transporting ATPase subunit alpha [K02111; EC 7.1.2.2, 7.2.2.1]

Name of this pathway: Photosynthesis - Corynebacterium sp. 21KM1197
KEGG pathway corm00195
Class: Metabolism > Energy metabolism

Photosynthesis in green plants and specialized bacteria is the process of utilizing light energy to synthesize organic compounds from carbon dioxide and water. It consists of the light dependent part (light reaction) and the light independent part (dark reaction, carbon fixation). The light reaction takes place in thylakoid, a membrane-bound compartment inside chloroplasts and cyanobacteria. The light energy is used by photosystems I and II to generate proton motive force and reducing power (NADPH or NADH). The proton motive force is used by ATP synthase to generate ATP, essentially in the same way as the mitochondrial respiratory chain. The supplies of ATP and NAD(P)H are then used to fix carbon dioxide.

Modules complete in this genome:
F-type ATPase, prokaryotes and chloroplasts (M00157)
